One subsystem of blankName (saracardoso/Metabolic_Models), a genome-scale metabolic model of Homo sapiens: 10 reactions and 8 genes.

reaction | equation | compartment | EC | gene rule | PMID
MAR01573 | acetoacetyl-CoA + acetyl-CoA + H2O → CoA + H+ + HMG-CoA | mitochondria | 2.3.3.10 | HMGCS2 | 11479731, 11087424, 11108725, 1358203, 7893153 Closed in the default model.
MAR06901 | farnesyl-PP + 7 isopentenyl-pPP → all-trans-decaprenyl-diphosphate + 7 PPi | cytosol | 2.5.1.91 | PDSS1 or PDSS2 | -
MAR06903 | 4-hydroxybenzoate + all-trans-decaprenyl-diphosphate → 3-decaprenyl-4-hydroxybenzoate + PPi | mitochondria | 2.5.1.39 | COQ2 | -
MAR06904 | 3-decaprenyl-4-hydroxybenzoate + H+ + NADPH + O2 → 3,4-dihydroxy-5-all-trans-decaprenylbenzoate + H2O + NADP+ | mitochondria | 1.14.13.- | COQ6 | -
MAR06905 | 3,4-dihydroxy-5-all-trans-decaprenylbenzoate + SAM → 3-methoxy-4-hydroxy-5-all-trans-decaprenylbenzoate + H+ + SAH | mitochondria | 2.1.1.114 | COQ3 | -
MAR06906 | 3-methoxy-4-hydroxy-5-all-trans-decaprenylbenzoate + H+ → 2-methoxy-6-(all-trans-decaprenyl)phenol + CO2 | mitochondria | 4.1.1.- | - | -
MAR06907 | 2-methoxy-6-(all-trans-decaprenyl)phenol + H+ + NADPH + O2 → 2-methoxy-6-all trans-decaprenyl-2-methoxy-1,4-benzoquinol + H2O + NADP+ | mitochondria | 1.14.13.- | COQ6 | -
MAR06908 | 2-methoxy-6-all trans-decaprenyl-2-methoxy-1,4-benzoquinol + SAM → 6-methoxy-3-methyl-2-all-trans-decaprenyl-1,4-benzoquinol + H+ + SAH | mitochondria | 2.1.1.201 | COQ5 | -
MAR06909 | 6-methoxy-3-methyl-2-all-trans-decaprenyl-1,4-benzoquinol + H+ + NADPH + O2 → 3-demethylubiquinol-10 + H2O + NADP+ | mitochondria | 1.14.-.- | COQ7 | -
MAR06910 | 3-demethylubiquinol-10 + SAM → H+ + SAH + ubiquinol | mitochondria | 2.1.1.64 | COQ3 | -

Subsystem: Terpenoid backbone biosynthesis